serine synthesis in Arabidopsis thaliana
Subsystem of Arnold2014_fum2_Cntl_Loopless_100220 (HAHerrmann/FluxSamplingCol0Fum2), a genome-scale metabolic model of Arabidopsis thaliana. It holds 3 reactions and 6 genes.

- 3-Phosphoglycerate + Nicotinamide adenine dinucleotide <-> 3-Phosphohydroxypyruvate + Nicotinamide adenine dinucleotide - reduced + H+, proton in the chloroplast. PGA dehydrogenase (EC 1.1.1.95), encoded by AT3G19480 or EDA9 or PGDH.
- Glutamate + 3-Phosphohydroxypyruvate -> alpha-Ketoglutarate, 2-Oxoglutarate + O-Phosphoserine in the chloroplast. PSer aminotransferase (EC 2.6.1.52), encoded by PSAT or AT2G17630.
- O-Phosphoserine + H2O, water -> Orthophosphate + Serine in the chloroplast. PSer phosphatase (EC 3.1.3.3), encoded by PSP.